One subsystem of CreolePotato (oquinterol/GEMs-Phureja-Creole), a genome-scale metabolic model of an organism or community that the file does not name: 13 reactions and 24 genes.
The model file names no subsystems; reactions are grouped by the subsystem or pathway that their identifiers have in BiGG, VMH, KEGG or MetaCyc, so a group may be only a fragment of its pathway.

1. hydrogen-peroxide:hydrogen-peroxide oxidoreductase, EC 1.11.1.21, 1.11.1.6
   2 H2O2 ⇌ 2 H2O + O2  (cytosol)
   Genes: CAT1 [g188526.t1] or CAT1 [g33008.t1] or CAT1 [g69086.t1] or CAT1 [g69088.t1]

2. hydrogen-peroxide:hydrogen-peroxide oxidoreductase, EC 1.11.1.21, 1.11.1.6
   2 H2O2 ⇌ 2 H2O + O2  (compartment x0)
   Genes: CAT1 [g188526.t1] or CAT1 [g33008.t1] or CAT1 [g69086.t1] or CAT1 [g69088.t1]

3. (S)-2-Hydroxy-acid:oxygen 2-oxidoreductase, EC 1.1.3.15
   O2 + Glycolate ⇌ H2O2 + Glyoxalate  (compartment x0)
   Genes: g117638.t1 or g118933.t1 or g123148.t1 or g126069.t1 or GOX1 [g131818.t1] or GOX1 [g150672.t1] or g160510.t1 or GOX1 [g178749.t1] or GOX1 [g41472.t1] or GOX1 [g47797.t1] or GOX1 [g47798.t1] or GOX1 [g47799.t1] or GOX1 [g47800.t1]

4. ICL, EC 4.1.3.1
   D-threo-Isocitric acid ⇌ Succinate + Glyoxalate  (compartment x0)
   Genes: ICL [g116987.t1] or ICL [g118127.t1]

5. Formate:NAD+ oxidoreductase, EC 1.17.1.9, 1.2.1.2
   NAD + Formate ⇌ NADH + CO2  (cytosol)
   Genes: FDH1 [g11241.t1] or FDH1 [g14000.t1] or FDH1 [g193021.t1] or FDH1 [g201527.t1] or FDH1 [g34170.t1]

6. Formate:NAD+ oxidoreductase, EC 1.17.1.9, 1.2.1.2
   NAD + Formate ⇌ NADH + CO2  (m0)
   Genes: FDH1 [g11241.t1] or FDH1 [g14000.t1] or FDH1 [g193021.t1] or FDH1 [g201527.t1] or FDH1 [g34170.t1]

7. glycine synthase, EC 1.4.4.2, 1.8.1.4, 2.1.2.10
   NAD + Glycine + Tetrahydrofolate ⇌ NADH + CO2 + NH3 + 5-10-Methylenetetrahydrofolate  (m0)
   Genes: g133821.t1 or g135849.t1 or g23210.t1 or GCST [g32719.t1] or g86471.t1 or g86473.t1 or g86499.t1

8. glycolaldehyde:NAD+ oxidoreductase, EC 1.2.1.21
   H2O + NAD + Glycolaldehyde ⇌ NADH + 2 H+ + Glycolate  (cytosol)

9. D-Ribulose 1,5-bisphosphate carboxy-lyase (dimerizing), EC 4.1.1.-, 4.1.1.39
   O2 + D-Ribulose 1,5-bisphosphate ⇌ 2 H+ + 3-Phosphoglycerate + 2-Phosphoglycolate  (d0)
   Genes: g103683.t1 or g106415.t1 or g139171.t1 or rbcL [g196785.t1] or rbcL [g197803.t1] or rbcL [g197805.t1] or RBCS [g30702.t1] or RBCS [g33351.t1] or RBCS [g33353.t1] or RBCS [g33354.t1] or RBCS [g35173.t1] or rbcL [g49796.t1] or rbcL [g80289.t1] or g84008.t1

10. 2-Phosphoglycolate phosphohydrolase, EC 3.1.3.18
   H2O + 2-Phosphoglycolate ⇌ Phosphate + Glycolate  (d0)
   Genes: PGP [g175400.t1] or PGP [g176194.t1] or g49878.t1

11. (S)-2-Hydroxy-acid:oxygen 2-oxidoreductase, EC 1.1.3.15
   O2 + Glycolate ⇌ H2O2 + Glyoxalate  (d0)
   Genes: g117638.t1 or g118933.t1 or g123148.t1 or g126069.t1 or GOX1 [g131818.t1] or GOX1 [g150672.t1] or g160510.t1 or GOX1 [g178749.t1] or GOX1 [g41472.t1] or GOX1 [g47797.t1] or GOX1 [g47798.t1] or GOX1 [g47799.t1] or GOX1 [g47800.t1]

12. D-Ribulose 1,5-bisphosphate carboxy-lyase (dimerizing), EC 4.1.1.-, 4.1.1.39
   O2 + D-Ribulose 1,5-bisphosphate ⇌ 2 H+ + 3-Phosphoglycerate + 2-Phosphoglycolate  (compartment x0)
   Genes: g103683.t1 or g106415.t1 or g139171.t1 or rbcL [g196785.t1] or rbcL [g197803.t1] or rbcL [g197805.t1] or RBCS [g30702.t1] or RBCS [g33351.t1] or RBCS [g33353.t1] or RBCS [g33354.t1] or RBCS [g35173.t1] or rbcL [g49796.t1] or rbcL [g80289.t1] or g84008.t1

13. ICL, EC 4.1.3.1
   D-threo-Isocitric acid ⇌ Succinate + Glyoxalate  (cytosol)
   Genes: ICL [g116987.t1] or ICL [g118127.t1]

Subsystem: Glyoxylate and dicarboxylate metabolism